2-acylglycerol O-acyltransferase 2 (gene MOGAT2, UniProt Q3SYC2, HMDBP03089, locus 11q13.5); also called Acyl-CoA:monoacylglycerol acyltransferase 2, Diacylglycerol O-acyltransferase candidate 5, Diacylglycerol acyltransferase 2-like protein 5, MGAT2, Monoacylglycerol O-acyltransferase 2, hDC5, hMGAT2 (part 35 of 49)

Organism: Homo sapiens

Associated metabolites:
PC(20:5(5Z,8Z,11Z,14Z,16E)-OH(18R)/22:2(13Z,16Z)); PC(20:5(5Z,8Z,11Z,14Z,16E)-OH(18R)/22:3(10Z,13Z,16Z)); PC(20:5(5Z,8Z,11Z,14Z,16E)-OH(18R)/22:4(7Z,10Z,13Z,16Z)); PC(20:5(5Z,8Z,11Z,14Z,16E)-OH(18R)/22:5(4Z,7Z,10Z,13Z,16Z)); PC(20:5(5Z,8Z,11Z,14Z,16E)-OH(18R)/22:5(7Z,10Z,13Z,16Z,19Z)); PC(20:5(5Z,8Z,11Z,14Z,16E)-OH(18R)/22:6(4Z,7Z,10Z,13Z,16Z,19Z)); PC(20:5(5Z,8Z,11Z,14Z,16E)-OH(18R)/24:0); PC(20:5(5Z,8Z,11Z,14Z,16E)-OH(18R)/24:1(15Z)); PC(20:5(5Z,8Z,11Z,14Z,16E)-OH(18R)/2:0); PC(20:5(5Z,8Z,11Z,14Z,16E)-OH(18R)/DiMe(11,3)); PC(20:5(5Z,8Z,11Z,14Z,16E)-OH(18R)/DiMe(11,5)); PC(20:5(5Z,8Z,11Z,14Z,16E)-OH(18R)/DiMe(13,5)); PC(20:5(5Z,8Z,11Z,14Z,16E)-OH(18R)/DiMe(9,3)); PC(20:5(5Z,8Z,11Z,14Z,16E)-OH(18R)/DiMe(9,5)); PC(20:5(5Z,8Z,11Z,14Z,16E)-OH(18R)/P-16:0); PC(20:5(5Z,8Z,11Z,14Z,16E)-OH(18R)/P-18:0); PC(20:5(5Z,8Z,11Z,14Z,16E)-OH(18R)/P-18:1(11Z)); PC(20:5(5Z,8Z,11Z,14Z,16E)-OH(18R)/P-18:1(9Z)); PC(20:5(5Z,8Z,11Z,14Z,17Z)/18:1(12Z)-2OH(9,10)); PC(20:5(5Z,8Z,11Z,14Z,17Z)/18:1(12Z)-O(9S,10R)); PC(20:5(5Z,8Z,11Z,14Z,17Z)/18:1(9Z)-O(12,13)); PC(20:5(5Z,8Z,11Z,14Z,17Z)/18:2(10E,12Z)+=O(9)); PC(20:5(5Z,8Z,11Z,14Z,17Z)/18:2(9Z,11E)+=O(13)); PC(20:5(5Z,8Z,11Z,14Z,17Z)/18:3(10,12,15)-OH(9)); PC(20:5(5Z,8Z,11Z,14Z,17Z)/18:3(9,11,15)-OH(13)); PC(20:5(5Z,8Z,11Z,14Z,17Z)/20:3(5Z,11Z,14Z)-O(8,9)); PC(20:5(5Z,8Z,11Z,14Z,17Z)/20:3(5Z,8Z,11Z)-O(14R,15S)); PC(20:5(5Z,8Z,11Z,14Z,17Z)/20:3(5Z,8Z,14Z)-O(11S,12R)); PC(20:5(5Z,8Z,11Z,14Z,17Z)/20:3(6,8,11)-OH(5)); PC(20:5(5Z,8Z,11Z,14Z,17Z)/20:3(8Z,11Z,14Z)-2OH(5,6)); PC(20:5(5Z,8Z,11Z,14Z,17Z)/20:3(8Z,11Z,14Z)-O(5,6)); PC(20:5(5Z,8Z,11Z,14Z,17Z)/20:4(5E,8Z,12Z,14Z)-OH(11R)); PC(20:5(5Z,8Z,11Z,14Z,17Z)/20:4(5Z,7E,11Z,14Z)-OH(9)); PC(20:5(5Z,8Z,11Z,14Z,17Z)/20:4(5Z,8Z,10E,14Z)-OH(12S)); PC(20:5(5Z,8Z,11Z,14Z,17Z)/20:4(5Z,8Z,11Z,13E)+=O(15)); PC(20:5(5Z,8Z,11Z,14Z,17Z)/20:4(5Z,8Z,11Z,13E)-OH(15S)); PC(20:5(5Z,8Z,11Z,14Z,17Z)/20:4(5Z,8Z,11Z,14Z)-OH(16R)); PC(20:5(5Z,8Z,11Z,14Z,17Z)/20:4(5Z,8Z,11Z,14Z)-OH(17)); PC(20:5(5Z,8Z,11Z,14Z,17Z)/20:4(5Z,8Z,11Z,14Z)-OH(18R)); PC(20:5(5Z,8Z,11Z,14Z,17Z)/20:4(5Z,8Z,11Z,14Z)-OH(19S)); PC(20:5(5Z,8Z,11Z,14Z,17Z)/20:4(5Z,8Z,11Z,14Z)-OH(20)); PC(20:5(5Z,8Z,11Z,14Z,17Z)/20:4(6E,8Z,11Z,13E)-2OH(5S,15S)); PC(20:5(5Z,8Z,11Z,14Z,17Z)/20:4(6E,8Z,11Z,14Z)+=O(5)); PC(20:5(5Z,8Z,11Z,14Z,17Z)/20:4(6E,8Z,11Z,14Z)-OH(5S)); PC(20:5(5Z,8Z,11Z,14Z,17Z)/20:4(6Z,8E,10E,14Z)-2OH(5S,12R)); PC(20:5(5Z,8Z,11Z,14Z,17Z)/20:4(7E,9E,11Z,13E)-3OH(5S,6R,15S)); PC(20:5(5Z,8Z,11Z,14Z,17Z)/20:4(8Z,11Z,14Z,17Z)-2OH(5S,6R)); PC(20:5(5Z,8Z,11Z,14Z,17Z)/20:5(5Z,8Z,10E,14Z,17Z)-OH(12)); PC(20:5(5Z,8Z,11Z,14Z,17Z)/20:5(5Z,8Z,11Z,14Z,16E)-OH(18)); PC(20:5(5Z,8Z,11Z,14Z,17Z)/20:5(5Z,8Z,11Z,14Z,16E)-OH(18R)); PC(20:5(5Z,8Z,11Z,14Z,17Z)/20:5(6E,8Z,11Z,14Z,17Z)-OH(5)); PC(20:5(5Z,8Z,11Z,14Z,17Z)/20:5(7Z,9Z,11E,13E,17Z)-3OH(5,6,15)); PC(20:5(5Z,8Z,11Z,14Z,17Z)/22:5(4Z,7Z,10Z,13Z,19Z)-O(16,17)); PC(20:5(5Z,8Z,11Z,14Z,17Z)/22:6(4Z,7Z,10Z,12E,16Z,19Z)-OH(14)); PC(20:5(5Z,8Z,11Z,14Z,17Z)/22:6(4Z,7Z,10Z,13E,15E,19Z)-OH(17)); PC(20:5(5Z,8Z,11Z,14Z,17Z)/22:6(4Z,7Z,11E,13Z,15E,19Z)-2OH(10S,17)); PC(20:5(5Z,8Z,11Z,14Z,17Z)/22:6(4Z,8Z,10Z,13Z,16Z,19Z)-OH(7)); PC(20:5(5Z,8Z,11Z,14Z,17Z)/22:6(5Z,7Z,10Z,13Z,16Z,19Z)-OH(4)); PC(20:5(5Z,8Z,11Z,14Z,17Z)/22:6(5Z,8E,10Z,13Z,15E,19Z)-2OH(7S, 17S)); PC(20:5(5Z,8Z,11Z,14Z,17Z)/5-iso PGF2VI); PC(20:5(5Z,8Z,11Z,14Z,17Z)/6 keto-PGF1alpha); PC(20:5(5Z,8Z,11Z,14Z,17Z)/LTE4); PC(20:5(5Z,8Z,11Z,14Z,17Z)/PGD1); PC(20:5(5Z,8Z,11Z,14Z,17Z)/PGD2); PC(20:5(5Z,8Z,11Z,14Z,17Z)/PGE1); PC(20:5(5Z,8Z,11Z,14Z,17Z)/PGE2); PC(20:5(5Z,8Z,11Z,14Z,17Z)/PGF1alpha); PC(20:5(5Z,8Z,11Z,14Z,17Z)/PGF2alpha); PC(20:5(5Z,8Z,11Z,14Z,17Z)/PGJ2); PC(20:5(5Z,8Z,11Z,14Z,17Z)/TXB2); PC(20:5(6E,8Z,11Z,14Z,17Z)-OH(5)/14:0); PC(20:5(6E,8Z,11Z,14Z,17Z)-OH(5)/14:1(9Z)); PC(20:5(6E,8Z,11Z,14Z,17Z)-OH(5)/15:0); PC(20:5(6E,8Z,11Z,14Z,17Z)-OH(5)/16:0); PC(20:5(6E,8Z,11Z,14Z,17Z)-OH(5)/16:1(9Z)); PC(20:5(6E,8Z,11Z,14Z,17Z)-OH(5)/17:0); PC(20:5(6E,8Z,11Z,14Z,17Z)-OH(5)/18:0); PC(20:5(6E,8Z,11Z,14Z,17Z)-OH(5)/18:1(11Z)); PC(20:5(6E,8Z,11Z,14Z,17Z)-OH(5)/18:1(9Z)); PC(20:5(6E,8Z,11Z,14Z,17Z)-OH(5)/18:2(9Z,12Z)); PC(20:5(6E,8Z,11Z,14Z,17Z)-OH(5)/18:3(6Z,9Z,12Z)); PC(20:5(6E,8Z,11Z,14Z,17Z)-OH(5)/18:3(9Z,12Z,15Z)); PC(20:5(6E,8Z,11Z,14Z,17Z)-OH(5)/18:4(6Z,9Z,12Z,15Z)); PC(20:5(6E,8Z,11Z,14Z,17Z)-OH(5)/20:0); PC(20:5(6E,8Z,11Z,14Z,17Z)-OH(5)/20:1(11Z)); PC(20:5(6E,8Z,11Z,14Z,17Z)-OH(5)/20:2(11Z,14Z)); PC(20:5(6E,8Z,11Z,14Z,17Z)-OH(5)/20:3(5Z,8Z,11Z)); PC(20:5(6E,8Z,11Z,14Z,17Z)-OH(5)/20:3(8Z,11Z,14Z)); PC(20:5(6E,8Z,11Z,14Z,17Z)-OH(5)/20:4(5Z,8Z,11Z,14Z)); PC(20:5(6E,8Z,11Z,14Z,17Z)-OH(5)/20:4(8Z,11Z,14Z,17Z)); PC(20:5(6E,8Z,11Z,14Z,17Z)-OH(5)/20:5(5Z,8Z,11Z,14Z,17Z)); PC(20:5(6E,8Z,11Z,14Z,17Z)-OH(5)/22:0); PC(20:5(6E,8Z,11Z,14Z,17Z)-OH(5)/22:1(13Z)); PC(20:5(6E,8Z,11Z,14Z,17Z)-OH(5)/22:2(13Z,16Z)); PC(20:5(6E,8Z,11Z,14Z,17Z)-OH(5)/22:3(10Z,13Z,16Z)); PC(20:5(6E,8Z,11Z,14Z,17Z)-OH(5)/22:4(7Z,10Z,13Z,16Z)); PC(20:5(6E,8Z,11Z,14Z,17Z)-OH(5)/22:5(4Z,7Z,10Z,13Z,16Z)); PC(20:5(6E,8Z,11Z,14Z,17Z)-OH(5)/22:5(7Z,10Z,13Z,16Z,19Z)); PC(20:5(6E,8Z,11Z,14Z,17Z)-OH(5)/22:6(4Z,7Z,10Z,13Z,16Z,19Z)); PC(20:5(6E,8Z,11Z,14Z,17Z)-OH(5)/24:0); PC(20:5(6E,8Z,11Z,14Z,17Z)-OH(5)/24:1(15Z)); PC(20:5(6E,8Z,11Z,14Z,17Z)-OH(5)/2:0); PC(20:5(6E,8Z,11Z,14Z,17Z)-OH(5)/DiMe(11,3)); PC(20:5(6E,8Z,11Z,14Z,17Z)-OH(5)/DiMe(11,5)); PC(20:5(6E,8Z,11Z,14Z,17Z)-OH(5)/DiMe(13,5)); PC(20:5(6E,8Z,11Z,14Z,17Z)-OH(5)/DiMe(9,3)); PC(20:5(6E,8Z,11Z,14Z,17Z)-OH(5)/DiMe(9,5)); PC(20:5(6E,8Z,11Z,14Z,17Z)-OH(5)/P-16:0); PC(20:5(6E,8Z,11Z,14Z,17Z)-OH(5)/P-18:0); PC(20:5(6E,8Z,11Z,14Z,17Z)-OH(5)/P-18:1(11Z)); PC(20:5(6E,8Z,11Z,14Z,17Z)-OH(5)/P-18:1(9Z)); PC(20:5(7Z,9Z,11E,13E,17Z)-3OH(5,6,15)/14:0); PC(20:5(7Z,9Z,11E,13E,17Z)-3OH(5,6,15)/14:1(9Z)); PC(20:5(7Z,9Z,11E,13E,17Z)-3OH(5,6,15)/15:0); PC(20:5(7Z,9Z,11E,13E,17Z)-3OH(5,6,15)/16:0); PC(20:5(7Z,9Z,11E,13E,17Z)-3OH(5,6,15)/16:1(9Z)); PC(20:5(7Z,9Z,11E,13E,17Z)-3OH(5,6,15)/17:0); PC(20:5(7Z,9Z,11E,13E,17Z)-3OH(5,6,15)/18:0); PC(20:5(7Z,9Z,11E,13E,17Z)-3OH(5,6,15)/18:1(11Z)); PC(20:5(7Z,9Z,11E,13E,17Z)-3OH(5,6,15)/18:1(9Z)); PC(20:5(7Z,9Z,11E,13E,17Z)-3OH(5,6,15)/18:2(9Z,12Z)); PC(20:5(7Z,9Z,11E,13E,17Z)-3OH(5,6,15)/18:3(6Z,9Z,12Z)); PC(20:5(7Z,9Z,11E,13E,17Z)-3OH(5,6,15)/18:3(9Z,12Z,15Z)); PC(20:5(7Z,9Z,11E,13E,17Z)-3OH(5,6,15)/18:4(6Z,9Z,12Z,15Z)); PC(20:5(7Z,9Z,11E,13E,17Z)-3OH(5,6,15)/20:0); PC(20:5(7Z,9Z,11E,13E,17Z)-3OH(5,6,15)/20:1(11Z)); PC(20:5(7Z,9Z,11E,13E,17Z)-3OH(5,6,15)/20:2(11Z,14Z)); PC(20:5(7Z,9Z,11E,13E,17Z)-3OH(5,6,15)/20:3(5Z,8Z,11Z)); PC(20:5(7Z,9Z,11E,13E,17Z)-3OH(5,6,15)/20:3(8Z,11Z,14Z)); PC(20:5(7Z,9Z,11E,13E,17Z)-3OH(5,6,15)/20:4(5Z,8Z,11Z,14Z)); PC(20:5(7Z,9Z,11E,13E,17Z)-3OH(5,6,15)/20:4(8Z,11Z,14Z,17Z)); PC(20:5(7Z,9Z,11E,13E,17Z)-3OH(5,6,15)/20:5(5Z,8Z,11Z,14Z,17Z)); PC(20:5(7Z,9Z,11E,13E,17Z)-3OH(5,6,15)/22:0); PC(20:5(7Z,9Z,11E,13E,17Z)-3OH(5,6,15)/22:1(13Z)); PC(20:5(7Z,9Z,11E,13E,17Z)-3OH(5,6,15)/22:2(13Z,16Z)); PC(20:5(7Z,9Z,11E,13E,17Z)-3OH(5,6,15)/22:3(10Z,13Z,16Z)); PC(20:5(7Z,9Z,11E,13E,17Z)-3OH(5,6,15)/22:4(7Z,10Z,13Z,16Z)); PC(20:5(7Z,9Z,11E,13E,17Z)-3OH(5,6,15)/22:5(4Z,7Z,10Z,13Z,16Z)); PC(20:5(7Z,9Z,11E,13E,17Z)-3OH(5,6,15)/22:5(7Z,10Z,13Z,16Z,19Z)); PC(20:5(7Z,9Z,11E,13E,17Z)-3OH(5,6,15)/22:6(4Z,7Z,10Z,13Z,16Z,19Z)); PC(20:5(7Z,9Z,11E,13E,17Z)-3OH(5,6,15)/24:0); PC(20:5(7Z,9Z,11E,13E,17Z)-3OH(5,6,15)/24:1(15Z)); PC(20:5(7Z,9Z,11E,13E,17Z)-3OH(5,6,15)/2:0); PC(20:5(7Z,9Z,11E,13E,17Z)-3OH(5,6,15)/DiMe(11,3)); PC(20:5(7Z,9Z,11E,13E,17Z)-3OH(5,6,15)/DiMe(11,5)); PC(20:5(7Z,9Z,11E,13E,17Z)-3OH(5,6,15)/DiMe(13,5)); PC(20:5(7Z,9Z,11E,13E,17Z)-3OH(5,6,15)/DiMe(9,3)); PC(20:5(7Z,9Z,11E,13E,17Z)-3OH(5,6,15)/DiMe(9,5)); PC(20:5(7Z,9Z,11E,13E,17Z)-3OH(5,6,15)/P-16:0); PC(20:5(7Z,9Z,11E,13E,17Z)-3OH(5,6,15)/P-18:0); PC(20:5(7Z,9Z,11E,13E,17Z)-3OH(5,6,15)/P-18:1(11Z)); PC(20:5(7Z,9Z,11E,13E,17Z)-3OH(5,6,15)/P-18:1(9Z)); PC(22:0/18:1(12Z)-2OH(9,10)); PC(22:0/18:1(12Z)-O(9S,10R)); PC(22:0/18:1(9Z)-O(12,13)); PC(22:0/18:2(10E,12Z)+=O(9)); PC(22:0/18:2(9Z,11E)+=O(13)); PC(22:0/18:3(10,12,15)-OH(9)); PC(22:0/18:3(9,11,15)-OH(13)); PC(22:0/20:3(5Z,11Z,14Z)-O(8,9)); PC(22:0/20:3(5Z,8Z,11Z)-O(14R,15S)); PC(22:0/20:3(5Z,8Z,14Z)-O(11S,12R)); PC(22:0/20:3(6,8,11)-OH(5)); PC(22:0/20:3(8Z,11Z,14Z)-2OH(5,6)); PC(22:0/20:3(8Z,11Z,14Z)-O(5,6)); PC(22:0/20:4(5E,8Z,12Z,14Z)-OH(11R)); PC(22:0/20:4(5Z,7E,11Z,14Z)-OH(9)); PC(22:0/20:4(5Z,8Z,10E,14Z)-OH(12S)); PC(22:0/20:4(5Z,8Z,11Z,13E)+=O(15)); PC(22:0/20:4(5Z,8Z,11Z,13E)-OH(15S)); PC(22:0/20:4(5Z,8Z,11Z,14Z)-OH(16R)); PC(22:0/20:4(5Z,8Z,11Z,14Z)-OH(17)); PC(22:0/20:4(5Z,8Z,11Z,14Z)-OH(18R)); PC(22:0/20:4(5Z,8Z,11Z,14Z)-OH(19S)); PC(22:0/20:4(5Z,8Z,11Z,14Z)-OH(20)); PC(22:0/20:4(6E,8Z,11Z,13E)-2OH(5S,15S)); PC(22:0/20:4(6E,8Z,11Z,14Z)+=O(5)); PC(22:0/20:4(6E,8Z,11Z,14Z)-OH(5S)); PC(22:0/20:4(6Z,8E,10E,14Z)-2OH(5S,12R)); PC(22:0/20:4(7E,9E,11Z,13E)-3OH(5S,6R,15S)); PC(22:0/20:4(8Z,11Z,14Z,17Z)-2OH(5S,6R)); PC(22:0/20:5(5Z,8Z,10E,14Z,17Z)-OH(12)); PC(22:0/20:5(5Z,8Z,11Z,14Z,16E)-OH(18)); PC(22:0/20:5(5Z,8Z,11Z,14Z,16E)-OH(18R)); PC(22:0/20:5(6E,8Z,11Z,14Z,17Z)-OH(5)); PC(22:0/20:5(7Z,9Z,11E,13E,17Z)-3OH(5,6,15)); PC(22:0/22:5(4Z,7Z,10Z,13Z,19Z)-O(16,17)); PC(22:0/22:6(4Z,7Z,10Z,12E,16Z,19Z)-OH(14)); PC(22:0/22:6(4Z,7Z,10Z,13E,15E,19Z)-OH(17)); PC(22:0/22:6(4Z,7Z,11E,13Z,15E,19Z)-2OH(10S,17)); PC(22:0/22:6(4Z,8Z,10Z,13Z,16Z,19Z)-OH(7)); PC(22:0/22:6(5Z,7Z,10Z,13Z,16Z,19Z)-OH(4)); PC(22:0/22:6(5Z,8E,10Z,13Z,15E,19Z)-2OH(7S, 17S)); PC(22:0/5-iso PGF2VI); PC(22:0/6 keto-PGF1alpha); PC(22:0/LTE4); PC(22:0/PGD1); PC(22:0/PGD2); PC(22:0/PGE1); PC(22:0/PGE2); PC(22:0/PGF1alpha); PC(22:0/PGF2alpha); PC(22:0/PGJ2); PC(22:0/TXB2); PC(22:1(13Z)/18:1(12Z)-2OH(9,10)); PC(22:1(13Z)/18:1(12Z)-O(9S,10R)); PC(22:1(13Z)/18:1(9Z)-O(12,13)); PC(22:1(13Z)/18:2(10E,12Z)+=O(9)); PC(22:1(13Z)/18:2(9Z,11E)+=O(13)); PC(22:1(13Z)/18:3(10,12,15)-OH(9)); PC(22:1(13Z)/18:3(9,11,15)-OH(13)); PC(22:1(13Z)/20:3(5Z,11Z,14Z)-O(8,9)); PC(22:1(13Z)/20:3(5Z,8Z,11Z)-O(14R,15S)); PC(22:1(13Z)/20:3(5Z,8Z,14Z)-O(11S,12R)); PC(22:1(13Z)/20:3(6,8,11)-OH(5)); PC(22:1(13Z)/20:3(8Z,11Z,14Z)-2OH(5,6)); PC(22:1(13Z)/20:3(8Z,11Z,14Z)-O(5,6)); PC(22:1(13Z)/20:4(5E,8Z,12Z,14Z)-OH(11R)); PC(22:1(13Z)/20:4(5Z,7E,11Z,14Z)-OH(9)); PC(22:1(13Z)/20:4(5Z,8Z,10E,14Z)-OH(12S)); PC(22:1(13Z)/20:4(5Z,8Z,11Z,13E)+=O(15)); PC(22:1(13Z)/20:4(5Z,8Z,11Z,13E)-OH(15S)); PC(22:1(13Z)/20:4(5Z,8Z,11Z,14Z)-OH(16R)); PC(22:1(13Z)/20:4(5Z,8Z,11Z,14Z)-OH(17)); PC(22:1(13Z)/20:4(5Z,8Z,11Z,14Z)-OH(18R)); PC(22:1(13Z)/20:4(5Z,8Z,11Z,14Z)-OH(19S)); PC(22:1(13Z)/20:4(5Z,8Z,11Z,14Z)-OH(20)); PC(22:1(13Z)/20:4(6E,8Z,11Z,13E)-2OH(5S,15S)); PC(22:1(13Z)/20:4(6E,8Z,11Z,14Z)+=O(5)); PC(22:1(13Z)/20:4(6E,8Z,11Z,14Z)-OH(5S)); PC(22:1(13Z)/20:4(6Z,8E,10E,14Z)-2OH(5S,12R)); PC(22:1(13Z)/20:4(7E,9E,11Z,13E)-3OH(5S,6R,15S)); PC(22:1(13Z)/20:4(8Z,11Z,14Z,17Z)-2OH(5S,6R)); PC(22:1(13Z)/20:5(5Z,8Z,10E,14Z,17Z)-OH(12)); PC(22:1(13Z)/20:5(5Z,8Z,11Z,14Z,16E)-OH(18)); PC(22:1(13Z)/20:5(5Z,8Z,11Z,14Z,16E)-OH(18R)); PC(22:1(13Z)/20:5(6E,8Z,11Z,14Z,17Z)-OH(5)); PC(22:1(13Z)/20:5(7Z,9Z,11E,13E,17Z)-3OH(5,6,15)); PC(22:1(13Z)/22:5(4Z,7Z,10Z,13Z,19Z)-O(16,17)); PC(22:1(13Z)/22:6(4Z,7Z,10Z,12E,16Z,19Z)-OH(14)); PC(22:1(13Z)/22:6(4Z,7Z,10Z,13E,15E,19Z)-OH(17)); PC(22:1(13Z)/22:6(4Z,7Z,11E,13Z,15E,19Z)-2OH(10S,17)); PC(22:1(13Z)/22:6(4Z,8Z,10Z,13Z,16Z,19Z)-OH(7)); PC(22:1(13Z)/22:6(5Z,7Z,10Z,13Z,16Z,19Z)-OH(4)); PC(22:1(13Z)/22:6(5Z,8E,10Z,13Z,15E,19Z)-2OH(7S, 17S)); PC(22:1(13Z)/5-iso PGF2VI); PC(22:1(13Z)/6 keto-PGF1alpha); PC(22:1(13Z)/LTE4); PC(22:1(13Z)/PGD1); PC(22:1(13Z)/PGD2); PC(22:1(13Z)/PGE1); PC(22:1(13Z)/PGE2); PC(22:1(13Z)/PGF1alpha); PC(22:1(13Z)/PGF2alpha); PC(22:1(13Z)/PGJ2); PC(22:1(13Z)/TXB2); PC(22:2(13Z,16Z)/18:1(12Z)-2OH(9,10)); PC(22:2(13Z,16Z)/18:1(12Z)-O(9S,10R)); PC(22:2(13Z,16Z)/18:1(9Z)-O(12,13)); PC(22:2(13Z,16Z)/18:2(10E,12Z)+=O(9)); PC(22:2(13Z,16Z)/18:2(9Z,11E)+=O(13)); PC(22:2(13Z,16Z)/18:3(10,12,15)-OH(9)); PC(22:2(13Z,16Z)/18:3(9,11,15)-OH(13)); PC(22:2(13Z,16Z)/20:3(5Z,11Z,14Z)-O(8,9)); PC(22:2(13Z,16Z)/20:3(5Z,8Z,11Z)-O(14R,15S)); PC(22:2(13Z,16Z)/20:3(5Z,8Z,14Z)-O(11S,12R)); PC(22:2(13Z,16Z)/20:3(6,8,11)-OH(5)); PC(22:2(13Z,16Z)/20:3(8Z,11Z,14Z)-2OH(5,6)); PC(22:2(13Z,16Z)/20:3(8Z,11Z,14Z)-O(5,6)); PC(22:2(13Z,16Z)/20:4(5E,8Z,12Z,14Z)-OH(11R)); PC(22:2(13Z,16Z)/20:4(5Z,7E,11Z,14Z)-OH(9)); PC(22:2(13Z,16Z)/20:4(5Z,8Z,10E,14Z)-OH(12S)); PC(22:2(13Z,16Z)/20:4(5Z,8Z,11Z,13E)+=O(15)); PC(22:2(13Z,16Z)/20:4(5Z,8Z,11Z,13E)-OH(15S)); PC(22:2(13Z,16Z)/20:4(5Z,8Z,11Z,14Z)-OH(16R)); PC(22:2(13Z,16Z)/20:4(5Z,8Z,11Z,14Z)-OH(17)); PC(22:2(13Z,16Z)/20:4(5Z,8Z,11Z,14Z)-OH(18R)); PC(22:2(13Z,16Z)/20:4(5Z,8Z,11Z,14Z)-OH(19S)); PC(22:2(13Z,16Z)/20:4(5Z,8Z,11Z,14Z)-OH(20)); PC(22:2(13Z,16Z)/20:4(6E,8Z,11Z,13E)-2OH(5S,15S)); PC(22:2(13Z,16Z)/20:4(6E,8Z,11Z,14Z)+=O(5)); PC(22:2(13Z,16Z)/20:4(6E,8Z,11Z,14Z)-OH(5S)); PC(22:2(13Z,16Z)/20:4(6Z,8E,10E,14Z)-2OH(5S,12R)); PC(22:2(13Z,16Z)/20:4(7E,9E,11Z,13E)-3OH(5S,6R,15S)); PC(22:2(13Z,16Z)/20:4(8Z,11Z,14Z,17Z)-2OH(5S,6R)); PC(22:2(13Z,16Z)/20:5(5Z,8Z,10E,14Z,17Z)-OH(12)); PC(22:2(13Z,16Z)/20:5(5Z,8Z,11Z,14Z,16E)-OH(18)); PC(22:2(13Z,16Z)/20:5(5Z,8Z,11Z,14Z,16E)-OH(18R)); PC(22:2(13Z,16Z)/20:5(6E,8Z,11Z,14Z,17Z)-OH(5)); PC(22:2(13Z,16Z)/20:5(7Z,9Z,11E,13E,17Z)-3OH(5,6,15)); PC(22:2(13Z,16Z)/22:5(4Z,7Z,10Z,13Z,19Z)-O(16,17)); PC(22:2(13Z,16Z)/22:6(4Z,7Z,10Z,12E,16Z,19Z)-OH(14)); PC(22:2(13Z,16Z)/22:6(4Z,7Z,10Z,13E,15E,19Z)-OH(17)); PC(22:2(13Z,16Z)/22:6(4Z,7Z,11E,13Z,15E,19Z)-2OH(10S,17)); PC(22:2(13Z,16Z)/22:6(4Z,8Z,10Z,13Z,16Z,19Z)-OH(7)); PC(22:2(13Z,16Z)/22:6(5Z,7Z,10Z,13Z,16Z,19Z)-OH(4)); PC(22:2(13Z,16Z)/22:6(5Z,8E,10Z,13Z,15E,19Z)-2OH(7S, 17S)); PC(22:2(13Z,16Z)/5-iso PGF2VI); PC(22:2(13Z,16Z)/6 keto-PGF1alpha); PC(22:2(13Z,16Z)/LTE4); PC(22:2(13Z,16Z)/PGD1); PC(22:2(13Z,16Z)/PGD2); PC(22:2(13Z,16Z)/PGE1); PC(22:2(13Z,16Z)/PGE2); PC(22:2(13Z,16Z)/PGF1alpha); PC(22:2(13Z,16Z)/PGF2alpha); PC(22:2(13Z,16Z)/PGJ2); PC(22:2(13Z,16Z)/TXB2); PC(22:3(10Z,13Z,16Z)/18:1(12Z)-2OH(9,10)); PC(22:3(10Z,13Z,16Z)/18:1(12Z)-O(9S,10R)); PC(22:3(10Z,13Z,16Z)/18:1(9Z)-O(12,13)); PC(22:3(10Z,13Z,16Z)/18:2(10E,12Z)+=O(9)); PC(22:3(10Z,13Z,16Z)/18:2(9Z,11E)+=O(13)); PC(22:3(10Z,13Z,16Z)/18:3(10,12,15)-OH(9)); PC(22:3(10Z,13Z,16Z)/18:3(9,11,15)-OH(13)); PC(22:3(10Z,13Z,16Z)/20:3(5Z,11Z,14Z)-O(8,9)); PC(22:3(10Z,13Z,16Z)/20:3(5Z,8Z,11Z)-O(14R,15S)); PC(22:3(10Z,13Z,16Z)/20:3(5Z,8Z,14Z)-O(11S,12R)); PC(22:3(10Z,13Z,16Z)/20:3(6,8,11)-OH(5)); PC(22:3(10Z,13Z,16Z)/20:3(8Z,11Z,14Z)-2OH(5,6)); PC(22:3(10Z,13Z,16Z)/20:3(8Z,11Z,14Z)-O(5,6)); PC(22:3(10Z,13Z,16Z)/20:4(5E,8Z,12Z,14Z)-OH(11R)); PC(22:3(10Z,13Z,16Z)/20:4(5Z,7E,11Z,14Z)-OH(9)); PC(22:3(10Z,13Z,16Z)/20:4(5Z,8Z,10E,14Z)-OH(12S)); PC(22:3(10Z,13Z,16Z)/20:4(5Z,8Z,11Z,13E)+=O(15)); PC(22:3(10Z,13Z,16Z)/20:4(5Z,8Z,11Z,13E)-OH(15S)); PC(22:3(10Z,13Z,16Z)/20:4(5Z,8Z,11Z,14Z)-OH(16R)); PC(22:3(10Z,13Z,16Z)/20:4(5Z,8Z,11Z,14Z)-OH(17)); PC(22:3(10Z,13Z,16Z)/20:4(5Z,8Z,11Z,14Z)-OH(18R)); PC(22:3(10Z,13Z,16Z)/20:4(5Z,8Z,11Z,14Z)-OH(19S)); PC(22:3(10Z,13Z,16Z)/20:4(5Z,8Z,11Z,14Z)-OH(20)); PC(22:3(10Z,13Z,16Z)/20:4(6E,8Z,11Z,13E)-2OH(5S,15S)); PC(22:3(10Z,13Z,16Z)/20:4(6E,8Z,11Z,14Z)+=O(5)); PC(22:3(10Z,13Z,16Z)/20:4(6E,8Z,11Z,14Z)-OH(5S)); PC(22:3(10Z,13Z,16Z)/20:4(6Z,8E,10E,14Z)-2OH(5S,12R)); PC(22:3(10Z,13Z,16Z)/20:4(7E,9E,11Z,13E)-3OH(5S,6R,15S)); PC(22:3(10Z,13Z,16Z)/20:4(8Z,11Z,14Z,17Z)-2OH(5S,6R)); PC(22:3(10Z,13Z,16Z)/20:5(5Z,8Z,10E,14Z,17Z)-OH(12)); PC(22:3(10Z,13Z,16Z)/20:5(5Z,8Z,11Z,14Z,16E)-OH(18)); PC(22:3(10Z,13Z,16Z)/20:5(5Z,8Z,11Z,14Z,16E)-OH(18R)); PC(22:3(10Z,13Z,16Z)/20:5(6E,8Z,11Z,14Z,17Z)-OH(5)); PC(22:3(10Z,13Z,16Z)/20:5(7Z,9Z,11E,13E,17Z)-3OH(5,6,15)); PC(22:3(10Z,13Z,16Z)/22:5(4Z,7Z,10Z,13Z,19Z)-O(16,17)); PC(22:3(10Z,13Z,16Z)/22:6(4Z,7Z,10Z,12E,16Z,19Z)-OH(14)); PC(22:3(10Z,13Z,16Z)/22:6(4Z,7Z,10Z,13E,15E,19Z)-OH(17)); PC(22:3(10Z,13Z,16Z)/22:6(4Z,7Z,11E,13Z,15E,19Z)-2OH(10S,17)); PC(22:3(10Z,13Z,16Z)/22:6(4Z,8Z,10Z,13Z,16Z,19Z)-OH(7)); PC(22:3(10Z,13Z,16Z)/22:6(5Z,7Z,10Z,13Z,16Z,19Z)-OH(4)); PC(22:3(10Z,13Z,16Z)/22:6(5Z,8E,10Z,13Z,15E,19Z)-2OH(7S, 17S)); PC(22:3(10Z,13Z,16Z)/5-iso PGF2VI); PC(22:3(10Z,13Z,16Z)/6 keto-PGF1alpha); PC(22:3(10Z,13Z,16Z)/LTE4); PC(22:3(10Z,13Z,16Z)/PGD1); PC(22:3(10Z,13Z,16Z)/PGD2); PC(22:3(10Z,13Z,16Z)/PGE1); PC(22:3(10Z,13Z,16Z)/PGE2); PC(22:3(10Z,13Z,16Z)/PGF1alpha); PC(22:3(10Z,13Z,16Z)/PGF2alpha); PC(22:3(10Z,13Z,16Z)/PGJ2); PC(22:3(10Z,13Z,16Z)/TXB2); PC(22:4(7Z,10Z,13Z,16Z)/18:1(12Z)-2OH(9,10)); PC(22:4(7Z,10Z,13Z,16Z)/18:1(12Z)-O(9S,10R)); PC(22:4(7Z,10Z,13Z,16Z)/18:1(9Z)-O(12,13)); PC(22:4(7Z,10Z,13Z,16Z)/18:2(10E,12Z)+=O(9)); PC(22:4(7Z,10Z,13Z,16Z)/18:2(9Z,11E)+=O(13)); PC(22:4(7Z,10Z,13Z,16Z)/18:3(10,12,15)-OH(9)); PC(22:4(7Z,10Z,13Z,16Z)/18:3(9,11,15)-OH(13)); PC(22:4(7Z,10Z,13Z,16Z)/20:3(5Z,11Z,14Z)-O(8,9)); PC(22:4(7Z,10Z,13Z,16Z)/20:3(5Z,8Z,11Z)-O(14R,15S)); PC(22:4(7Z,10Z,13Z,16Z)/20:3(5Z,8Z,14Z)-O(11S,12R)); PC(22:4(7Z,10Z,13Z,16Z)/20:3(6,8,11)-OH(5)); PC(22:4(7Z,10Z,13Z,16Z)/20:3(8Z,11Z,14Z)-2OH(5,6)); PC(22:4(7Z,10Z,13Z,16Z)/20:3(8Z,11Z,14Z)-O(5,6)); PC(22:4(7Z,10Z,13Z,16Z)/20:4(5E,8Z,12Z,14Z)-OH(11R)); PC(22:4(7Z,10Z,13Z,16Z)/20:4(5Z,7E,11Z,14Z)-OH(9)); PC(22:4(7Z,10Z,13Z,16Z)/20:4(5Z,8Z,10E,14Z)-OH(12S)); PC(22:4(7Z,10Z,13Z,16Z)/20:4(5Z,8Z,11Z,13E)+=O(15)); PC(22:4(7Z,10Z,13Z,16Z)/20:4(5Z,8Z,11Z,13E)-OH(15S)); PC(22:4(7Z,10Z,13Z,16Z)/20:4(5Z,8Z,11Z,14Z)-OH(16R)); PC(22:4(7Z,10Z,13Z,16Z)/20:4(5Z,8Z,11Z,14Z)-OH(17)); PC(22:4(7Z,10Z,13Z,16Z)/20:4(5Z,8Z,11Z,14Z)-OH(18R)); PC(22:4(7Z,10Z,13Z,16Z)/20:4(5Z,8Z,11Z,14Z)-OH(19S)); PC(22:4(7Z,10Z,13Z,16Z)/20:4(5Z,8Z,11Z,14Z)-OH(20)); PC(22:4(7Z,10Z,13Z,16Z)/20:4(6E,8Z,11Z,13E)-2OH(5S,15S)); PC(22:4(7Z,10Z,13Z,16Z)/20:4(6E,8Z,11Z,14Z)+=O(5)); PC(22:4(7Z,10Z,13Z,16Z)/20:4(6E,8Z,11Z,14Z)-OH(5S)); PC(22:4(7Z,10Z,13Z,16Z)/20:4(6Z,8E,10E,14Z)-2OH(5S,12R)); PC(22:4(7Z,10Z,13Z,16Z)/20:4(7E,9E,11Z,13E)-3OH(5S,6R,15S)); PC(22:4(7Z,10Z,13Z,16Z)/20:4(8Z,11Z,14Z,17Z)-2OH(5S,6R)); PC(22:4(7Z,10Z,13Z,16Z)/20:5(5Z,8Z,10E,14Z,17Z)-OH(12)); PC(22:4(7Z,10Z,13Z,16Z)/20:5(5Z,8Z,11Z,14Z,16E)-OH(18)); PC(22:4(7Z,10Z,13Z,16Z)/20:5(5Z,8Z,11Z,14Z,16E)-OH(18R)); PC(22:4(7Z,10Z,13Z,16Z)/20:5(6E,8Z,11Z,14Z,17Z)-OH(5)); PC(22:4(7Z,10Z,13Z,16Z)/20:5(7Z,9Z,11E,13E,17Z)-3OH(5,6,15)); PC(22:4(7Z,10Z,13Z,16Z)/22:5(4Z,7Z,10Z,13Z,19Z)-O(16,17)); PC(22:4(7Z,10Z,13Z,16Z)/22:6(4Z,7Z,10Z,12E,16Z,19Z)-OH(14)); PC(22:4(7Z,10Z,13Z,16Z)/22:6(4Z,7Z,10Z,13E,15E,19Z)-OH(17)); PC(22:4(7Z,10Z,13Z,16Z)/22:6(4Z,7Z,11E,13Z,15E,19Z)-2OH(10S,17)); PC(22:4(7Z,10Z,13Z,16Z)/22:6(4Z,8Z,10Z,13Z,16Z,19Z)-OH(7)); PC(22:4(7Z,10Z,13Z,16Z)/22:6(5Z,7Z,10Z,13Z,16Z,19Z)-OH(4)); PC(22:4(7Z,10Z,13Z,16Z)/22:6(5Z,8E,10Z,13Z,15E,19Z)-2OH(7S, 17S)); PC(22:4(7Z,10Z,13Z,16Z)/5-iso PGF2VI); PC(22:4(7Z,10Z,13Z,16Z)/6 keto-PGF1alpha); PC(22:4(7Z,10Z,13Z,16Z)/LTE4); PC(22:4(7Z,10Z,13Z,16Z)/PGD1); PC(22:4(7Z,10Z,13Z,16Z)/PGD2); PC(22:4(7Z,10Z,13Z,16Z)/PGE1); PC(22:4(7Z,10Z,13Z,16Z)/PGE2); PC(22:4(7Z,10Z,13Z,16Z)/PGF1alpha); PC(22:4(7Z,10Z,13Z,16Z)/PGF2alpha); PC(22:4(7Z,10Z,13Z,16Z)/PGJ2); PC(22:4(7Z,10Z,13Z,16Z)/TXB2); PC(22:5(4Z,7Z,10Z,13Z,16Z)/18:1(12Z)-2OH(9,10)); PC(22:5(4Z,7Z,10Z,13Z,16Z)/18:1(12Z)-O(9S,10R)); PC(22:5(4Z,7Z,10Z,13Z,16Z)/18:1(9Z)-O(12,13)); PC(22:5(4Z,7Z,10Z,13Z,16Z)/18:2(10E,12Z)+=O(9)); PC(22:5(4Z,7Z,10Z,13Z,16Z)/18:2(9Z,11E)+=O(13)); PC(22:5(4Z,7Z,10Z,13Z,16Z)/18:3(10,12,15)-OH(9)); PC(22:5(4Z,7Z,10Z,13Z,16Z)/18:3(9,11,15)-OH(13)); PC(22:5(4Z,7Z,10Z,13Z,16Z)/20:3(5Z,11Z,14Z)-O(8,9)); PC(22:5(4Z,7Z,10Z,13Z,16Z)/20:3(5Z,8Z,11Z)-O(14R,15S)); PC(22:5(4Z,7Z,10Z,13Z,16Z)/20:3(5Z,8Z,14Z)-O(11S,12R)); PC(22:5(4Z,7Z,10Z,13Z,16Z)/20:3(6,8,11)-OH(5)); PC(22:5(4Z,7Z,10Z,13Z,16Z)/20:3(8Z,11Z,14Z)-2OH(5,6)); PC(22:5(4Z,7Z,10Z,13Z,16Z)/20:3(8Z,11Z,14Z)-O(5,6)); PC(22:5(4Z,7Z,10Z,13Z,16Z)/20:4(5E,8Z,12Z,14Z)-OH(11R)); PC(22:5(4Z,7Z,10Z,13Z,16Z)/20:4(5Z,7E,11Z,14Z)-OH(9)); PC(22:5(4Z,7Z,10Z,13Z,16Z)/20:4(5Z,8Z,10E,14Z)-OH(12S)); PC(22:5(4Z,7Z,10Z,13Z,16Z)/20:4(5Z,8Z,11Z,13E)+=O(15)); PC(22:5(4Z,7Z,10Z,13Z,16Z)/20:4(5Z,8Z,11Z,13E)-OH(15S)); PC(22:5(4Z,7Z,10Z,13Z,16Z)/20:4(5Z,8Z,11Z,14Z)-OH(16R)); PC(22:5(4Z,7Z,10Z,13Z,16Z)/20:4(5Z,8Z,11Z,14Z)-OH(17)); PC(22:5(4Z,7Z,10Z,13Z,16Z)/20:4(5Z,8Z,11Z,14Z)-OH(18R)); PC(22:5(4Z,7Z,10Z,13Z,16Z)/20:4(5Z,8Z,11Z,14Z)-OH(19S)); PC(22:5(4Z,7Z,10Z,13Z,16Z)/20:4(5Z,8Z,11Z,14Z)-OH(20)); PC(22:5(4Z,7Z,10Z,13Z,16Z)/20:4(6E,8Z,11Z,13E)-2OH(5S,15S)); PC(22:5(4Z,7Z,10Z,13Z,16Z)/20:4(6E,8Z,11Z,14Z)+=O(5)); PC(22:5(4Z,7Z,10Z,13Z,16Z)/20:4(6E,8Z,11Z,14Z)-OH(5S)); PC(22:5(4Z,7Z,10Z,13Z,16Z)/20:4(6Z,8E,10E,14Z)-2OH(5S,12R)); PC(22:5(4Z,7Z,10Z,13Z,16Z)/20:4(7E,9E,11Z,13E)-3OH(5S,6R,15S)); PC(22:5(4Z,7Z,10Z,13Z,16Z)/20:4(8Z,11Z,14Z,17Z)-2OH(5S,6R)); PC(22:5(4Z,7Z,10Z,13Z,16Z)/20:5(5Z,8Z,10E,14Z,17Z)-OH(12)); PC(22:5(4Z,7Z,10Z,13Z,16Z)/20:5(5Z,8Z,11Z,14Z,16E)-OH(18)); PC(22:5(4Z,7Z,10Z,13Z,16Z)/20:5(5Z,8Z,11Z,14Z,16E)-OH(18R)); PC(22:5(4Z,7Z,10Z,13Z,16Z)/20:5(6E,8Z,11Z,14Z,17Z)-OH(5)); PC(22:5(4Z,7Z,10Z,13Z,16Z)/20:5(7Z,9Z,11E,13E,17Z)-3OH(5,6,15)); PC(22:5(4Z,7Z,10Z,13Z,16Z)/22:5(4Z,7Z,10Z,13Z,19Z)-O(16,17)); PC(22:5(4Z,7Z,10Z,13Z,16Z)/22:6(4Z,7Z,10Z,12E,16Z,19Z)-OH(14)); PC(22:5(4Z,7Z,10Z,13Z,16Z)/22:6(4Z,7Z,10Z,13E,15E,19Z)-OH(17)); PC(22:5(4Z,7Z,10Z,13Z,16Z)/22:6(4Z,7Z,11E,13Z,15E,19Z)-2OH(10S,17)); PC(22:5(4Z,7Z,10Z,13Z,16Z)/22:6(4Z,8Z,10Z,13Z,16Z,19Z)-OH(7)); PC(22:5(4Z,7Z,10Z,13Z,16Z)/22:6(5Z,7Z,10Z,13Z,16Z,19Z)-OH(4)); PC(22:5(4Z,7Z,10Z,13Z,16Z)/22:6(5Z,8E,10Z,13Z,15E,19Z)-2OH(7S, 17S)); PC(22:5(4Z,7Z,10Z,13Z,16Z)/5-iso PGF2VI); PC(22:5(4Z,7Z,10Z,13Z,16Z)/6 keto-PGF1alpha); PC(22:5(4Z,7Z,10Z,13Z,16Z)/LTE4); PC(22:5(4Z,7Z,10Z,13Z,16Z)/PGD1); PC(22:5(4Z,7Z,10Z,13Z,16Z)/PGD2); PC(22:5(4Z,7Z,10Z,13Z,16Z)/PGE1); PC(22:5(4Z,7Z,10Z,13Z,16Z)/PGE2); PC(22:5(4Z,7Z,10Z,13Z,16Z)/PGF1alpha); PC(22:5(4Z,7Z,10Z,13Z,16Z)/PGF2alpha); PC(22:5(4Z,7Z,10Z,13Z,16Z)/PGJ2); PC(22:5(4Z,7Z,10Z,13Z,16Z)/TXB2); PC(22:5(4Z,7Z,10Z,13Z,19Z)-O(16,17)/14:0); PC(22:5(4Z,7Z,10Z,13Z,19Z)-O(16,17)/14:1(9Z)); PC(22:5(4Z,7Z,10Z,13Z,19Z)-O(16,17)/15:0); PC(22:5(4Z,7Z,10Z,13Z,19Z)-O(16,17)/16:0); PC(22:5(4Z,7Z,10Z,13Z,19Z)-O(16,17)/16:1(9Z)); PC(22:5(4Z,7Z,10Z,13Z,19Z)-O(16,17)/17:0); PC(22:5(4Z,7Z,10Z,13Z,19Z)-O(16,17)/18:0); PC(22:5(4Z,7Z,10Z,13Z,19Z)-O(16,17)/18:1(11Z)); PC(22:5(4Z,7Z,10Z,13Z,19Z)-O(16,17)/18:1(9Z)); PC(22:5(4Z,7Z,10Z,13Z,19Z)-O(16,17)/18:2(9Z,12Z)); PC(22:5(4Z,7Z,10Z,13Z,19Z)-O(16,17)/18:3(6Z,9Z,12Z)); PC(22:5(4Z,7Z,10Z,13Z,19Z)-O(16,17)/18:3(9Z,12Z,15Z)); PC(22:5(4Z,7Z,10Z,13Z,19Z)-O(16,17)/18:4(6Z,9Z,12Z,15Z)); PC(22:5(4Z,7Z,10Z,13Z,19Z)-O(16,17)/20:0); PC(22:5(4Z,7Z,10Z,13Z,19Z)-O(16,17)/20:1(11Z)); PC(22:5(4Z,7Z,10Z,13Z,19Z)-O(16,17)/20:2(11Z,14Z))